# Citrate cycle (TCA cycle) - Acinetobacter sp. ESL0695
KEGG pathway aces00020
Organism: Acinetobacter sp. ESL0695
Derived from the reference map by orthology, which does not show that the pathway is active here.
Only part of this genome's gene assignments is listed here.
Class: Metabolism > Carbohydrate metabolism

[Citrate cycle, first carbon oxidation, oxaloacetate => 2-oxoglutarate (module M00010, complete in this genome)]
1. Oxaloacetate + Acetyl-CoA <=> Citrate. Reaction R00351.
2. Citrate <=> Isocitrate. Reaction R01325 then R01900 or R01324.
3. Isocitrate => 2-Oxoglutarate. Isocitrate + NADP+ <=> Oxalosuccinate + NADPH + H+ (R01899, EC 1.1.1.42). Catalysed by isocitrate dehydrogenase: icd (OZX61_03645). Then: Oxalosuccinate <=> 2-Oxoglutarate + CO2 (R00268, EC 1.1.1.42). Catalysed by isocitrate dehydrogenase: icd. Alternatively: Isocitrate + NADP+ <=> 2-Oxoglutarate + CO2 + NADPH + H+ (R00267, EC 1.1.1.42). Catalysed by isocitrate dehydrogenase: icd.

[Further reactions]
- [Dihydrolipoyllysine-residue succinyltransferase] S-succinyldihydrolipoyllysine <=> Succinyl-CoA + Enzyme N6-(dihydrolipoyl)lysine. Succinyl-CoA + Enzyme N6-(dihydrolipoyl)lysine <=> CoA + [Dihydrolipoyllysine-residue succinyltransferase] S-succinyldihydrolipoyllysine (R02570, EC 2.3.1.61). Catalysed by 2-oxoglutarate dehydrogenase E2 component (dihydrolipoamide succinyltransferase): odhB (OZX61_08080).
- Enzyme N6-(dihydrolipoyl)lysine <=> Enzyme N6-(lipoyl)lysine. Enzyme N6-(dihydrolipoyl)lysine + NAD+ <=> Enzyme N6-(lipoyl)lysine + NADH + H+ (R07618, EC 1.8.1.4). Catalysed by dihydrolipoyl dehydrogenase: lpdA (OZX61_08075).
- Fumarate <=> (S)-Malate. (S)-Malate <=> Fumarate + H2O (R01082, EC 4.2.1.2). Catalysed by fumarate hydratase, class II: fumC (OZX61_05910).
- Pyruvate + Thiamin diphosphate => 2-(alpha-Hydroxyethyl)thiamine diphosphate. Pyruvate + Thiamin diphosphate <=> 2-(alpha-Hydroxyethyl)thiamine diphosphate + CO2 (R00014, EC 1.2.4.1). Catalysed by pyruvate dehydrogenase E1 component: aceE (OZX61_00785).
- 2-(alpha-Hydroxyethyl)thiamine diphosphate + Enzyme N6-(lipoyl)lysine <=> [Dihydrolipoyllysine-residue acetyltransferase] S-acetyldihydrolipoyllysine + Thiamin diphosphate (R03270, EC 1.2.4.1). Catalysed by pyruvate dehydrogenase E1 component: aceE.

[Modules complete in this genome]
- Citrate cycle, first carbon oxidation, oxaloacetate => 2-oxoglutarate (M00010)
